Cardiolipin Biosynthesis CL(i-13:0/a-17:0/a-17:0/a-21:0)[rac] (SMP0420814)

Organism: Mus musculus
Category: Metabolite Pathway / Metabolic

Description:
Cardiolipin (CL) is an important component of the inner mitochondrial membrane where it constitutes about 20% of the total lipid composition. It is essential for the optimal function of numerous enzymes that are involved in mitochondrial energy metabolism (Wikipedia). Cardiolipin biosynthesis occurs mainly in the mitochondria, but there also exists an alternative synthesis route for CDP-diacylglycerol that takes place in the endoplasmic reticulum. This second route may supplement this pathway. All membrane-localized enzymes are coloured dark green in the image. First, dihydroxyacetone phosphate (or glycerone phosphate) from glycolysis is used by the cytosolic enzyme glycerol-3-phosphate dehydrogenase [NAD(+)] to synthesize sn-glycerol 3-phosphate. Second, the mitochondrial outer membrane enzyme glycerol-3-phosphate acyltransferase esterifies an acyl-group to the sn-1 position of sn-glycerol 3-phosphate to form 1-acyl-sn-glycerol 3-phosphate (lysophosphatidic acid or LPA). Third, the enzyme 1-acyl-sn-glycerol-3-phosphate acyltransferase converts LPA into phosphatidic acid (PA or 1,2-diacyl-sn-glycerol 3-phosphate) by esterifying an acyl-group to the sn-2 position of the glycerol backbone. PA is then transferred to the inner mitochondrial membrane to continue cardiolipin synthesis. Fourth, magnesium-dependent phosphatidate cytidylyltransferase catalyzes the conversion of PA into CDP-diacylglycerol. Fifth, CDP-diacylglycerol--glycerol-3-phosphate 3-phosphatidyltransferase synthesizes phosphatidylglycerophosphate (PGP). Sixth, phosphatidylglycerophosphatase and protein-tyrosine phosphatase dephosphorylates PGP to form phosphatidylglycerol (PG). Last, cardiolipin synthase catalyzes the synthesis of cardiolipin by transferring a phosphatidyl group from a second CDP-diacylglycerol to PG. It requires a divalent metal cation cofactor.

Reactions among these elements:
1. Dihydroxyacetone phosphate + NADH => Glycerol 3-phosphate + NAD; catalyst: Glycerol-3-phosphate dehydrogenase [NAD(+)], cytoplasmic (Gpd1)
2. Isotridecanoyl-CoA + Glycerol 3-phosphate => Coenzyme A + LysoPA(i-13:0/0:0); catalyst: Glycerol-3-phosphate acyltransferase
3. LysoPA(i-13:0/0:0) + Anteisoheptadecanoyl-CoA => PA(i-13:0/a-17:0) + Coenzyme A; catalyst: 1-Acyl-sn-glycerol-3-phosphate acyltransferase epsilon
4. Cytidine triphosphate + PA(i-13:0/a-17:0) => Pyrophosphate + CDP-DG(i-13:0/a-17:0); catalyst: Phosphatidate cytidylyltransferase 2
5. CDP-DG(i-13:0/a-17:0) + Glycerol 3-phosphate => PGP(i-13:0/a-17:0) + Cytidine monophosphate; catalyst: CDP-diacylglycerol--glycerol-3-phosphate 3-phosphatidyltransferase, mitochondrial

Proteins:
Glycerol-3-phosphate dehydrogenase [NAD(+)], cytoplasmic (Gpd1, P13707); Glycerol-3-phosphate dehydrogenase [NAD(+)], cytoplasmic (Gpd1, Q5DTS5); 1-Acyl-sn-glycerol-3-phosphate acyltransferase epsilon (Agpat5, Q9D1E8); 1-acyl-sn-glycerol-3-phosphate acyltransferase epsilon (Agpat5, Q8CGN6); Phosphatidate cytidylyltransferase 2 (Cds2, Q99L43); Phosphatidate cytidylyltransferase 2 (Cds2, Q6NSU1); CDP-diacylglycerol--glycerol-3-phosphate 3-phosphatidyltransferase, mitochondrial (Pgs1, Q8BHF7); CDP-diacylglycerol--glycerol-3-phosphate 3-phosphatidyltransferase, mitochondrial (Pgs1, Q8R4R7); Phosphatidylglycerophosphatase and protein-tyrosine phosphatase 1 (Ptpmt1, Q66GT5); Phosphatidylglycerophosphatase and protein-tyrosine phosphatase 1 (Ptpmt1, Q9D622); Glycerol-3-phosphate acyltransferase; Cardiolipin synthase

Genes in the diagram:
Gpam, Crls1

Metabolites:
Anteisoheptadecanoyl-CoA; CDP-DG(a-17:0/a-21:0); CDP-DG(i-13:0/a-17:0); Coenzyme A; Cytidine monophosphate; Cytidine triphosphate; Dihydroxyacetone phosphate; Glycerol 3-phosphate; Hydrogen Ion; Isotridecanoyl-CoA; LysoPA(i-13:0/0:0); NAD; NADH; PA(i-13:0/a-17:0); PG(16:0/16:0); PGP(i-13:0/a-17:0); Phosphate; Pyrophosphate; Water

References:
PMID 3027100, PMID 3755721, PMID 3015943, PMID 1721057, PMID 16682971, PMID 16141072